One subsystem of bin1 (pavan-kumar-s/community_modelling), a genome-scale metabolic model of an organism or community that the file does not name: 19 reactions and 4 genes.

1. Adenosine ribohydrolase, EC 3.2.2.1
   H2O + Adenosine -> Adenine + D-Ribose  (cytosol)
   Genes: NODE_5_163418_164320

2. Xanthosine ribohydrolase, EC 3.2.2.1
   H2O + Xanthosine <-> D-Ribose + XAN  (cytosol)
   Genes: NODE_5_163418_164320

3. N-D-ribosylpurine ribohydrolase, EC 3.2.2.1
   H2O + Nebularine <-> D-Ribose + Purine  (cytosol)
   Genes: NODE_5_163418_164320

4. N-D-ribosylpurine ribohydrolase, EC 3.2.2.1
   H2O + Nebularine <-> Purine + beta-D-Ribofuranose  (cytosol)
   Genes: NODE_5_163418_164320

5. Adenosine ribohydrolase, EC 3.2.2.1
   H2O + Adenosine <-> Adenine + beta-D-Ribofuranose  (cytosol)
   Genes: NODE_5_163418_164320

6. AMP:diphosphate phospho-D-ribosyltransferase, EC 2.4.2.8
   Adenine + PRPP -> PPi + H+ + AMP  (cytosol)
   Genes: NODE_3_235117_235665 or NODE_5_306915_307448

7. Guanosine ribohydrolase, EC 3.2.2.1
   H2O + Guanosine <-> Guanine + beta-D-Ribofuranose  (cytosol)
   Genes: NODE_5_163418_164320

8. GMP:diphosphate 5-phospho-alpha-D-ribosyltransferase, EC 2.4.2.8
   PRPP + Guanine -> PPi + H+ + GMP  (cytosol)
   Genes: NODE_3_235117_235665 or NODE_3_28317_28763 or NODE_5_306915_307448

9. Inosine ribohydrolase, EC 3.2.2.1
   H2O + Inosine <-> HYXN + beta-D-Ribofuranose  (cytosol)
   Genes: NODE_5_163418_164320

10. IMP:diphosphate phospho-D-ribosyltransferase, EC 2.4.2.8
   PRPP + HYXN -> PPi + H+ + IMP  (cytosol)
   Genes: NODE_5_306915_307448

11. Xanthosine ribohydrolase, EC 3.2.2.1
   H2O + Xanthosine <-> XAN + beta-D-Ribofuranose  (cytosol)
   Genes: NODE_5_163418_164320

12. XMP:pyrophosphate phosphoribosyltransferase, EC 2.4.2.8
   PRPP + XAN -> PPi + H+ + XMP  (cytosol)
   Genes: NODE_3_28317_28763 or NODE_5_306915_307448

13. N-Ribosylnicotinamide ribohydrolase, EC 3.2.2.1
   H2O + N-Ribosylnicotinamide -> H+ + Nicotinamide + D-Ribose  (cytosol)
   Genes: NODE_5_163418_164320

14. Guanosine ribohydrolase, EC 3.2.2.1
   H2O + Guanosine -> D-Ribose + Guanine  (cytosol)
   Genes: NODE_5_163418_164320

15. Inosine ribohydrolase, EC 3.2.2.1
   H2O + Inosine -> D-Ribose + HYXN  (cytosol)
   Genes: NODE_5_163418_164320

16. 6-thioinosine 5'-monophosphate:diphosphate phospho-D-ribosyltransferase, EC 2.4.2.8
   PRPP + Mercaptopurine <-> PPi + 6-Thioinosine 5'-monophosphate  (cytosol)
   Genes: NODE_5_306915_307448

17. 6-methylthiopurine 5'-monophosphate ribonucleotide:diphosphate phospho-D-ribosyltransferase, EC 2.4.2.8
   PRPP + 6-Methylmercaptopurine -> PPi + 6-Methylthioinosine-5'-monophosphate  (cytosol)
   Genes: NODE_5_306915_307448

18. 6-thioguanosine monophosphate:diphosphate phospho-D-ribosyltransferase, EC 2.4.2.8
   PRPP + Thioguanine <-> PPi + 6-Thioguanosine monophosphate  (cytosol)
   Genes: NODE_5_306915_307448

19. N-ribosylnicotinamide ribohydrolase, EC 3.2.2.1
   H2O + N-Ribosylnicotinamide -> H+ + Nicotinamide + beta-D-Ribofuranose  (cytosol)
   Genes: NODE_5_163418_164320

Genes: NODE_3_235117_235665, NODE_5_306915_307448, NODE_3_28317_28763, NODE_5_163418_164320

Subsystem: guanine and guanosine salvage II